SRR9274929.asm1 (Gibbons-Lab/2021_microbiome_course_data): Carbohydrates and related molecules
Organism: an organism or community that the file does not name
11 reactions and 8 genes.
The model file names no subsystems; reactions are grouped by the subsystem or pathway that their identifiers have in BiGG, VMH, KEGG or MetaCyc, so a group may be only a fragment of its pathway.

1. Aldehyde dehydrogenase  propanal  NAD (ALDD3)
   H2O + Nicotinamide adenine dinucleotide + Propanal -> 2 H+ + Nicotinamide adenine dinucleotide - reduced + Propionate (n-C3:0)  (cytosol)
   Genes: k141_594_43

2. Aldehyde dehydrogenase  aminoacetaldehyde  NAD (ALDD31_1)
   Aminoacetaldehyde C2H5NO + H2O + Nicotinamide adenine dinucleotide -> Glycine + 2 H+ + Nicotinamide adenine dinucleotide - reduced  (cytosol)
   Genes: k141_594_43

3. Aldehyde dehydrogenase  methylmalonate semialdehyde  NAD (ALDD4x)
   H2O + S Methylmalonate semialdehyde + Nicotinamide adenine dinucleotide -> 2 H+ + Methylmalonate + Nicotinamide adenine dinucleotide - reduced  (cytosol)
   Genes: k141_594_43

4. Aldehyde dehydrogenase  hexanal  NAD (ALDD6), EC 1.2.1.3, 1.2.1.36, 1.2.1.48, 1.2.1.5
   H2O + Hexanal + Nicotinamide adenine dinucleotide -> 2 H+ + Hexanoate (n-C6:0) + Nicotinamide adenine dinucleotide - reduced  (cytosol)
   Genes: k141_594_43

5. Arabinose reductase (ARABRr), EC 1.1.1.2, 1.1.1.21
   L-Arabinose + H+ + Nicotinamide adenine dinucleotide phosphate - reduced <-> L Arabinitol + Nicotinamide adenine dinucleotide phosphate  (cytosol)
   Genes: k141_742_38

6. FORAMD, EC 3.5.1.49
   Formamide + H2O -> Formate + Ammonium  (cytosol)
   Genes: k141_1811_33

7. Inositol catabolic reactions  lumped (INSCR)
   2-Inosose + ATP -> ADP + Dihydroxyacetone phosphate + 2 H+ + Malonate semialdehyde  (cytosol)
   Genes: k141_744_2

8. Alpha N arabinofuranosidase (LAAF)
   Alpha L Arabinan + 3 H2O -> 3 L-Arabinose  (extracellular space)
   Genes: k141_1424_11 or k141_1639_2

9. Maltodextrin glucosidase  dextrin (MLTG6)
   Dextrin + 2 H2O -> 2 D-Glucose  (cytosol)
   Genes: k141_748_21

10. Succinate dehydrogenase (SUCD5_BS)
   Flavin adenine dinucleotide reduced [cytosol] + 2 H+ [extracellular space] + Menaquinone 7 [cytosol] -> Flavin adenine dinucleotide oxidized [cytosol] + 2 H+ [cytosol] + Menaquinol 7 [cytosol]

11. Tartrate decarboxylase (TARTDC), EC 4.1.1.73
   H+ + L-tartrate -> CO2 + (R)-Glycerate  (cytosol)
   Genes: k141_1849_45

Genes: k141_594_43, k141_742_38, k141_1811_33, k141_744_2, k141_1424_11, k141_1639_2, k141_748_21, k141_1849_45